cis-genanyl-CoA degradation in Isoalcanivorax pacificus
Subsystem of Alcanivorax-pacificus (paromita98/RECONSTRUCTION-OF-GENOME-SCALE-METABOLIC-MODEL), a genome-scale metabolic model of Isoalcanivorax pacificus. It holds 5 reactions and 7 genes.

1. 3-hydroxy-3-(4-methylpent-3-en-1-yl)glutaryl-CoA acetate-lyase (7-methyl-3-oxooct-6-enoyl-CoA-forming) (rxn07879_c0), EC 4.1.3.4
   3-Hydroxy-3-(4-methylpent-3-en-1-yl)glutaryl-CoA <-> Acetate + 7-Methyl-3-oxo-6-octenoyl-CoA  (cytosol)
   Genes: NZ_CP004387_1_130864_131742

2. Acetate:CoA ligase (AMP-forming) (rxn00175_c0), EC 6.2.1.1
   ATP + CoA + Acetate -> PPi + H+ + AMP + Acetyl-CoA  (cytosol)
   Genes: NZ_CP004387_1_3467316_3469235 or NZ_CP004387_1_3580143_3582077

3. ATP:acetate adenylyltransferase (rxn00226_c0), EC 6.2.1.1
   ATP + Acetate -> PPi + Acetyl adenylate  (cytosol)
   Genes: NZ_CP004387_1_3467316_3469235 or NZ_CP004387_1_3580143_3582077

4. acetyl adenylate:CoA acetyltransferase (rxn00176_c0), EC 6.2.1.1
   CoA + Acetyl adenylate -> H+ + AMP + Acetyl-CoA  (cytosol)
   Genes: NZ_CP004387_1_3467316_3469235 or NZ_CP004387_1_3580143_3582077

5. geranoyl-CoA:carbon-dioxide ligase (ADP-forming) (rxn11569_c0), EC 6.4.1.5
   ATP + H2CO3 + Geranoyl-CoA <-> Phosphate + H+ + ADP + Isohexenyl-glutaconyl-CoA  (cytosol)
   Genes: (NZ_CP004387_1_1924425_1922467 or NZ_CP004387_1_2290042_2291898) and (NZ_CP004387_1_1926837_1925233 or NZ_CP004387_1_2286359_2287972)